KBase model GCF_000006785.2: Valine, leucine and isoleucine biosynthesis
Organism: Streptococcus pyogenes M1 GAS
3 reactions.
The model file names no subsystems; reactions are grouped by the subsystem or pathway that their identifiers have in BiGG, VMH, KEGG or MetaCyc, so a group may be only a fragment of its pathway.

1. acetyl-CoA:3-methyl-2-oxobutanoate C-acetyltransferase (thioester-hydrolysing, carboxymethyl-forming) (rxn00902_c0), EC 2.3.3.13, 4.1.3.12
   H2O + Acetyl-CoA + 3-Methyl-2-oxobutanoate → CoA + H+ + 2-Isopropylmalate  (cytosol)

2. (R)-2,3-Dihydroxy-3-methylpentanoate hydro-lyase (rxn03437_c0), EC 4.2.1.9
   2,3-Dihydroxy-3-methylvalerate → H2O + 3MOP  (cytosol)

3. pyruvate:2-oxobutanoate acetaldehydetransferase (decarboxylating) (rxn08043_c0), EC 2.2.1.6
   Pyruvate + H+ + 2-Oxobutyrate → CO2 + 2-Aceto-2-hydroxybutanoate  (cytosol)